BiGGr 562_29032: Nitrogen metabolism
Organism: Escherichia coli (genome 562.29032)
14 reactions and 12 genes.
The model file names no subsystems; reactions are grouped by the subsystem or pathway that their identifiers have in BiGG, VMH, KEGG or MetaCyc, so a group may be only a fragment of its pathway.

reaction | equation | compartment | EC | gene rule | PMID
H2CO3D: HCO3 equilibration reaction | CO2 + H2O <=> hydron + hydrogencarbonate | cytosol | - | KEJEIIOB_00861 or KEJEIIOB_00607 | -
CYNTAH: Cyanate aminohydrolase | cyanate + 3 hydron + hydrogencarbonate => 2 CO2 + ammonium | cytosol | 4.2.1.104 | KEJEIIOB_00606 | -
UGLYCH: Ureidoglycolate hydrolase | H2O + 2 hydron + (-)-ureidoglycolate => CO2 + glyoxylate + 2 ammonium | cytosol | 3.5.1.116, 3.5.3.19 | KEJEIIOB_00445 | -
CBMKr: Carbamate kinase | ATP(4-) + CO2 + ammonium <=> ADP(3-) + carbamoyl phosphate(2-) + 2 hydron | cytosol | 2.7.2.2 | KEJEIIOB_00430 | -
NHFRBO: NADH:flavorubredoxin oxidoreductase | hydron + NADH(2-) + 2 nitric oxide => H2O + dinitrogen oxide + NAD(1-) | cytosol | 1.7.1.14 | KEJEIIOB_02672 and KEJEIIOB_02673 | -
ALLTAMH2: Allantoate amidinohydrolase | allantoate + H2O + 2 hydron => CO2 + ammonium + (S)-2-ureidoglycine zwitterion | cytosol | - | KEJEIIOB_00435 | -
UGCIAMH: ureidoglycine aminohydrolase | H2O + (S)-2-ureidoglycine zwitterion => ammonium + (-)-ureidoglycolate | cytosol | - | KEJEIIOB_00436 | -
ALLTN: allantoinase | 1-(5-hydroxy-2-oxo-2,3-dihydroimidazol-4-yl)urea + H2O => allantoate + hydron | cytosol | 3.5.2.5 | KEJEIIOB_00439 | -
NODOy: nitric oxide dioxygenase | NADPH(4-) + 2 nitric oxide + 2 dioxygen => hydron + NADP(3-) + 2 nitrate | cytosol | 1.14.12.17 | KEJEIIOB_02807 | -
NODOx: nitric oxide dioxygenase | NADH(2-) + 2 nitric oxide + 2 dioxygen => hydron + NAD(1-) + 2 nitrate | cytosol | 1.14.12.17 | KEJEIIOB_02807 | -
42A12BOOXpp: 4-(2-Aminoethyl)-1,2-benzenediol:oxygen oxidoreductase(deaminating)(flavin-containing) | dopaminium(1+) + H2O + dioxygen => 3,4-dihydroxyphenylacetaldehyde + hydrogen peroxide + ammonium | periplasm | 1.4.3.21, 1.4.3.4, 1.4.9.2 | KEJEIIOB_04016 | -
TYROXDApp: Tyramine:oxygen oxidoreductase(deaminating)(flavin-containing) (periplasm) | H2O + dioxygen + tyraminium => (4-hydroxyphenyl)acetaldehyde + hydrogen peroxide + ammonium | periplasm | 1.4.3.21, 1.4.3.22, 1.4.3.4 | KEJEIIOB_04016 | -
PEAMNOpp: Phenethylamine oxidase | H2O + dioxygen + 2-phenylethanaminium => hydrogen peroxide + ammonium + phenylacetaldehyde | periplasm | 1.4.3.21, 1.4.3.22, 1.4.3.4 | KEJEIIOB_04016 | -
OXAMTC: oxamate transcarbamoylase | oxalurate + phosphate => carbamoyl phosphate(2-) + oxamate | cytosol | 2.1.3.5 | - | -